Cardiolipin Biosynthesis CL(i-13:0/i-12:0/i-17:0/a-25:0) (SMP0057087, PW058008)

Organism: Homo sapiens
Category: Disease

Description
Cardiolipin (CL) is an important component of the inner mitochondrial membrane where it constitutes about 20% of the total lipid composition. It is essential for the optimal function of numerous enzymes that are involved in mitochondrial energy metabolism. (Wikipedia) Cardiolipin biosynthesis occurs mainly in the mitochondria, but there also exists an alternative synthesis route for CDP-diacylglycerol that takes place in the endoplasmic reticulum. This second route may supplement this pathway. All membrane-localized enzymes are coloured dark green in the image. First, dihydroxyacetone phosphate (or glycerone phosphate) from glycolysis is used by the cytosolic enzyme glycerol-3-phosphate dehydrogenase [NAD(+)] to synthesize sn-glycerol 3-phosphate. Second, the mitochondrial outer membrane enzyme glycerol-3-phosphate acyltransferase esterifies an acyl-group to the sn-1 position of sn-glycerol 3-phosphate to form 1-acyl-sn-glycerol 3-phosphate (lysophosphatidic acid or LPA). Third, the enzyme 1-acyl-sn-glycerol-3-phosphate acyltransferase converts LPA into phosphatidic acid (PA or 1,2-diacyl-sn-glycerol 3-phosphate) by esterifying an acyl-group to the sn-2 position of the glycerol backbone. PA is then transferred to the inner mitochondrial membrane to continue cardiolipin synthesis. Fourth, magnesium-dependent phosphatidate cytidylyltransferase catalyzes the conversion of PA into CDP-diacylglycerol. Fifth, CDP-diacylglycerol--glycerol-3-phosphate 3-phosphatidyltransferase synthesizes phosphatidylglycerophosphate (PGP). Sixth, phosphatidylglycerophosphatase and protein-tyrosine phosphatase dephosphorylates PGP to form phosphatidylglycerol (PG). Last, cardiolipin synthase catalyzes the synthesis of cardiolipin by transferring a phosphatidyl group from a second CDP-diacylglycerol to PG. It requires a divalent metal cation cofactor. Newly synthesized cardiolipins undergo remodeling, a process carried out by the enzyme tafazzin. A mutated tafazzin gene disrupts this post-synthetic remodeling and causes Barth syndrome (BTHS), an X-linked human disease (PMID: 16973164). BTHS patients seem to lack acyl specificity and consequently, many potential cardiolipin species can exist (PMID: 16226238).

Proteins
Phosphatidate cytidylyltransferase 2 (CDS2, O95674); Cardiolipin synthase (CRLS1, Q9UJA2); CDP-diacylglycerol--glycerol-3-phosphate 3-phosphatidyltransferase, mitochondrial (PGS1, Q32NB8); Glycerol-3-phosphate acyltransferase 1, mitochondrial (GPAM, Q9HCL2); Glycerol-3-phosphate dehydrogenase [NAD(+)], cytoplasmic (GPD1, P21695); Phosphatidylglycerophosphatase and protein-tyrosine phosphatase 1 (PTPMT1, Q8WUK0); 1-acyl-sn-glycerol-3-phosphate acyltransferase epsilon (AGPAT5, Q9NUQ2)

Metabolites
CDP-DG(i-13:0/i-12:0); CDP-DG(i-17:0/a-25:0); CL(i-13:0/i-12:0/i-17:0/a-25:0); Coenzyme A; Cytidine monophosphate; Cytidine triphosphate; Dihydroxyacetone phosphate; Glycerol 3-phosphate; Hydrogen Ion; Isododecanoyl-CoA; Isotridecanoyl-CoA; LPA(i-13:0/0:0); NAD; NADH; PA(i-13:0/i-12:0); PG(i-13:0/i-12:0); PGP(i-13:0/i-12:0); Phosphate; Pyrophosphate; Water

Reactions and transport
1. NADH + Dihydroxyacetone phosphate + Hydrogen Ion => NAD + Glycerol 3-phosphate; catalyst: Glycerol-3-phosphate dehydrogenase [NAD(+)], cytoplasmic (GPD1)
2. Isotridecanoyl-CoA + Glycerol 3-phosphate => Coenzyme A + LPA(i-13:0/0:0); catalyst: Glycerol-3-phosphate acyltransferase 1, mitochondrial (GPAM)
3. LPA(i-13:0/0:0) + Isododecanoyl-CoA => Coenzyme A + PA(i-13:0/i-12:0); catalyst: 1-acyl-sn-glycerol-3-phosphate acyltransferase epsilon (AGPAT5)
4. Cytidine triphosphate + PA(i-13:0/i-12:0) => CDP-DG(i-13:0/i-12:0) + Pyrophosphate; catalyst: Phosphatidate cytidylyltransferase 2 (CDS2); EC 2.7.7.41
5. CDP-DG(i-13:0/i-12:0) + Glycerol 3-phosphate => Cytidine monophosphate + PGP(i-13:0/i-12:0); catalyst: CDP-diacylglycerol--glycerol-3-phosphate 3-phosphatidyltransferase, mitochondrial (PGS1); EC 2.7.8.5
6. Water + PGP(i-13:0/i-12:0) => PG(i-13:0/i-12:0) + Phosphate; catalyst: Phosphatidylglycerophosphatase and protein-tyrosine phosphatase 1 (PTPMT1)
7. PG(i-13:0/i-12:0) + CDP-DG(i-17:0/a-25:0) => Cytidine monophosphate + CL(i-13:0/i-12:0/i-17:0/a-25:0); catalyst: Cardiolipin synthase (CRLS1)

Linked pathways
Glycolysis via Dihydroxyacetone phosphate

References
PMID 16678169, PMID 21173190, PMID 22409430, PMID 18238778, PMID 16460752, PMID 24549054, PMID 7772607, PMID 14702039, PMID 17974005